One subsystem of AGORA2 Enterococcus pallens DSM 15690, a genome-scale metabolic model of Enterococcus pallens DSM 15690, version 2.01: 3 reactions and 10 genes.

1. 2-Oxobutanoate formate lyase, EC 2.3.1.54
   2-Oxobutanoate + Coenzyme A -> Formate + Propanoyl-CoA  (cytosol)
   Genes: RV10_RS20235 or RV10_RS14195 or RV10_RS10170 or RV10_RS02075 or RV10_RS17820 or RV10_RS00265 or RV10_RS19760 or RV10_RS13750
   MetaNetX MNXR3938

2. Phosphate acetyltransferase, EC 2.3.1.8
   hydrogenphosphate + Propanoyl-CoA -> Coenzyme A + Propanoyl phosphate  (cytosol)
   Genes: RV10_RS18545
   MetaNetX MNXR4501

3. Propionate kinase, EC 2.7.2.1
   ADP + Propanoyl phosphate <-> ATP + Propionate  (cytosol)
   Genes: RV10_RS00390
   MetaNetX MNXR4375

Genes: RV10_RS20235, RV10_RS14195, RV10_RS10170, RV10_RS02075, RV10_RS17820, RV10_RS00265, RV10_RS19760, RV10_RS13750, RV10_RS00390, RV10_RS18545

Subsystem: Propanoate metabolism